Porphyrin and chlorophyll metabolism in Psychrobacter cryohalolentis
Subsystem of Psychrobacter_cryohalolentis_S28_bc23_testmultiplegenomes (TheMEMOLab/SalmonMicrobialGenomeAtlas_SMGA), a genome-scale metabolic model of Psychrobacter cryohalolentis. It holds 20 reactions and 16 genes.
The model file names no subsystems; reactions are grouped by the subsystem or pathway that their identifiers have in BiGG, VMH, KEGG or MetaCyc, so a group may be only a fragment of its pathway.

1. 5 aminolevulinate hydro lyase adding 5 aminolevulinate and cyclizing porphobilinogen forming (R_rxn00029), EC 4.2.1.24
   2 5-Amino-4-oxopentanoate => 2 H2O + H+ + Porphobilinogen  (cytosol)
   Genes: Psychrobacter_cryohalolentis_S28_bc23__testmultiplegenomes.RAST.CDS.1899

2. porphobilinogen 4 2 carboxyethyl 3 carboxymethylpyrrol 2 ylmethyltransferase hydrolysing (R_rxn00060), EC 2.5.1.61, 4.3.1.8
   H2O + 4 Porphobilinogen => 4 Ammonium + Hydroxymethylbilane  (cytosol)
   Genes: Psychrobacter_cryohalolentis_S28_bc23__testmultiplegenomes.RAST.CDS.101

3. Hydroxymethylbilane hydro lyasecyclizing (R_rxn02264), EC 4.2.1.75
   Hydroxymethylbilane <=> H2O + Uroporphyrinogen III  (cytosol)
   Genes: Psychrobacter_cryohalolentis_S28_bc23__testmultiplegenomes.RAST.CDS.102

4. Uroporphyrinogen III carboxy lyase (R_rxn02288), EC 4.1.1.37
   4 H+ + Uroporphyrinogen III => 4 CO2 + Coproporphyrinogen III  (cytosol)
   Genes: Psychrobacter_cryohalolentis_S28_bc23__testmultiplegenomes.RAST.CDS.1817

5. Coproporphyrinogen oxygen oxidoreductasedecarboxylating (R_rxn02303), EC 1.3.3.3
   2 H+ + O2 + Coproporphyrinogen III => 2 H2O + 2 CO2 + Protoporphyrinogen IX  (cytosol)
   Genes: Psychrobacter_cryohalolentis_S28_bc23__testmultiplegenomes.RAST.CDS.265

6. coproporphyrinogen III S adenosyl L methionine oxidoreductasedecarboxylating (R_rxn04704), EC 1.3.98.3, 1.3.99.22
   2 S-Adenosyl-L-methionine + Coproporphyrinogen III => 2 CO2 + 2 L-Methionine + Protoporphyrinogen IX + 2 5'-Deoxyadenosine  (cytosol)
   Genes: Psychrobacter_cryohalolentis_S28_bc23__testmultiplegenomes.RAST.CDS.2618

7. ATP cobIalamin Co beta adenosyltransferase (R_rxn01084), EC 2.5.1.17
   ATP + Cob(I)alamin => Inorganic triphosphate + Adenosylcobalamin  (cytosol)
   Genes: Psychrobacter_cryohalolentis_S28_bc23__testmultiplegenomes.RAST.CDS.1117 or Psychrobacter_cryohalolentis_S28_bc23__testmultiplegenomes.RAST.CDS.871

8. R05223 (R_rxn03538), EC 2.7.8.26
   N1-(alpha-D-ribosyl)-5,6-dimethylbenzimidazole + Adenosine-GDP-cobinamide <=> H+ + GMP + Adenosylcobalamin  (cytosol)
   Genes: Psychrobacter_cryohalolentis_S28_bc23__testmultiplegenomes.RAST.CDS.1142

9. S 4 Amino 5 oxopentanoate 4 5 aminomutase (R_rxn01629), EC 5.4.3.8
   5-Amino-4-oxopentanoate <=> L-Glutamate 1-semialdehyde  (cytosol)
   Genes: Psychrobacter_cryohalolentis_S28_bc23__testmultiplegenomes.RAST.CDS.178

10. S Adenosyl L methionine uroporphyrin III C methyltransferase (R_rxn02056), EC 4.99.1.4
   2 H+ + Siroheme <=> Fe2+ + Sirohydrochlorin  (cytosol)
   Genes: Psychrobacter_cryohalolentis_S28_bc23__testmultiplegenomes.RAST.CDS.1515

11. FeII oxygen oxidoreductase (R_rxn00056), EC 1.16.3.1
   4 H+ + O2 + 4 Fe2+ => 2 H2O + 4 Iron (Fe3+)  (cytosol)
   Genes: Psychrobacter_cryohalolentis_S28_bc23__testmultiplegenomes.RAST.CDS.1500 or Psychrobacter_cryohalolentis_S28_bc23__testmultiplegenomes.RAST.CDS.1501

12. protoheme ferro lyase protoporphyrin forming (R_rxn00224), EC 4.99.1.1
   Fe2+ + Protoporphyrin <=> 2 H+ + Protoheme  (cytosol)
   Genes: Psychrobacter_cryohalolentis_S28_bc23__testmultiplegenomes.RAST.CDS.454

13. S Adenosyl L methionine uroporphyrin III C methyltransferase (R_rxn02774), EC 1.3.1.76
   Nicotinamide adenine dinucleotide + Dihydrosirohydrochlorin <=> 2 H+ + Nicotinamide adenine dinucleotide - reduced + Sirohydrochlorin  (cytosol)
   Genes: Psychrobacter_cryohalolentis_S28_bc23__testmultiplegenomes.RAST.CDS.1515

14. Nicotinate nucleotide dimethylbenzimidazole phospho D ribosyltransferase (R_rxn02897), EC 2.4.2.21
   Nicotinate D-ribonucleotide + 5,6-Dimethylbenzimidazole <=> H+ + Nicotinate + N1-(5-Phospho-alpha-D-ribosyl)-5,6-dimethylbenzimidazole  (cytosol)
   Genes: Psychrobacter_cryohalolentis_S28_bc23__testmultiplegenomes.RAST.CDS.1141

15. R04594 (R_rxn03150), EC 3.1.3.73
   H2O + N1-(5-Phospho-alpha-D-ribosyl)-5,6-dimethylbenzimidazole => Phosphate + N1-(alpha-D-ribosyl)-5,6-dimethylbenzimidazole  (cytosol)
   Genes: Psychrobacter_cryohalolentis_S28_bc23__testmultiplegenomes.RAST.CDS.1143

16. Uroporphyrinogen I carboxy lyase (R_rxn03384), EC 4.1.1.37
   4 H+ + Uroporphyrinogen I(8-) => 4 CO2 + Coproporphyrinogen I  (cytosol)
   Genes: Psychrobacter_cryohalolentis_S28_bc23__testmultiplegenomes.RAST.CDS.1817

17. ATP cobIyrinic acid a c diamide Cobeta adenosyltransferase (R_rxn03535), EC 2.5.1.17
   ATP + H+ + Cob(I)yrinate a,c diamide => Inorganic triphosphate + Adenosyl cobyrinate diamide  (cytosol)
   Genes: Psychrobacter_cryohalolentis_S28_bc23__testmultiplegenomes.RAST.CDS.1117 or Psychrobacter_cryohalolentis_S28_bc23__testmultiplegenomes.RAST.CDS.871

18. ATP cobinamide Cobeta adenosyltransferase (R_rxn05029), EC 2.5.1.17
   ATP + H+ + Cobinamide => Inorganic triphosphate + Adenosyl cobinamide  (cytosol)
   Genes: Psychrobacter_cryohalolentis_S28_bc23__testmultiplegenomes.RAST.CDS.1117 or Psychrobacter_cryohalolentis_S28_bc23__testmultiplegenomes.RAST.CDS.871

19. R05221 (R_rxn03536), EC 2.7.1.156
   ATP + Adenosyl cobinamide => H+ + ADP + Adenosyl cobinamide phosphate  (cytosol)
   Genes: unknown gene

20. R05222 (R_rxn03537), EC 2.7.7.62
   GTP + Adenosyl cobinamide phosphate => H+ + Diphosphate + Adenosine-GDP-cobinamide  (cytosol)
   Genes: unknown gene